A KEGG organism pathway
Organism: Colwellia psychrerythraea (Prokaryotes > Bacteria > other Gammaproteobacteria > Colwellia) (part 4 of 9)
Projected from a reference pathway through KEGG orthologs, so not all of it need apply to this organism.

Reaction sequence 37:
(5) Adenylated molybdopterin <=> Molybdoenzyme molybdenum cofactor. Adenylated molybdopterin + Molybdate <=> Molybdoenzyme molybdenum cofactor + AMP + H2O (R09735, EC 2.10.1.1). Catalysed by molybdopterin molybdotransferase: moeA (CPS_4632).

Reaction sequence 38:
(1) IMP <=> N6-(1,2-Dicarboxyethyl)-AMP. GTP + IMP + L-Aspartate <=> GDP + Orthophosphate + N6-(1,2-Dicarboxyethyl)-AMP (R01135, EC 6.3.4.4). Catalysed by adenylosuccinate synthase: purA (CPS_0330).
(2) N6-(1,2-Dicarboxyethyl)-AMP <=> AMP. N6-(1,2-Dicarboxyethyl)-AMP <=> Fumarate + AMP (R01083, EC 4.3.2.2). Catalysed by adenylosuccinate lyase: purB.
(3) AMP <=> ADP. ATP + AMP <=> 2 ADP (R00127, EC 2.7.4.3). Catalysed by adenylate kinase: CPS_3900.
(4) ADP <=> ATP. ATP + NDP <=> ADP + Nucleoside triphosphate (R00331, EC 2.7.4.6). Catalysed by nucleoside-diphosphate kinase: ndk.

Reaction sequence 39:
(1) D-Ribulose 5-phosphate <=> D-Arabinose 5-phosphate. D-Arabinose 5-phosphate <=> D-Ribulose 5-phosphate (R01530, EC 5.3.1.13). Catalysed by arabinose-5-phosphate isomerase: CPS_4538.
(2) D-Arabinose 5-phosphate <=> 3-Deoxy-D-manno-octulosonate 8-phosphate. 3-Deoxy-D-manno-octulosonate 8-phosphate + Orthophosphate <=> Phosphoenolpyruvate + D-Arabinose 5-phosphate + H2O (R03254, EC 2.5.1.55). Catalysed by 2-dehydro-3-deoxyphosphooctonate aldolase (KDO 8-P synthase): kdsA (CPS_3547).
(3) 3-Deoxy-D-manno-octulosonate 8-phosphate <=> 3-Deoxy-D-manno-octulosonate. 3-Deoxy-D-manno-octulosonate 8-phosphate + H2O <=> 3-Deoxy-D-manno-octulosonate + Orthophosphate (R03350, EC 3.1.3.45). Catalysed by 3-deoxy-D-manno-octulosonate 8-phosphate phosphatase (KDO 8-P phosphatase): CPS_4539.
(4) 3-Deoxy-D-manno-octulosonate <=> CMP-3-deoxy-D-manno-octulosonate. CTP + 3-Deoxy-D-manno-octulosonate <=> Diphosphate + CMP-3-deoxy-D-manno-octulosonate (R03351, EC 2.7.7.38). Catalysed by 3-deoxy-manno-octulosonate cytidylyltransferase (CMP-KDO synthetase): kdsB (CPS_2128).

Reaction sequence 40:
(1) beta-D-Glucose 6-phosphate <=> D-Glucono-1,5-lactone 6-phosphate. Reaction R02736 (zwf), as in step 1 of reaction sequence 5.
(2) D-Glucono-1,5-lactone 6-phosphate <=> 6-Phospho-D-gluconate. Reaction R02035 (pgl), as in step 2 of reaction sequence 5.
(3) 6-Phospho-D-gluconate <=> 2-Dehydro-3-deoxy-6-phospho-D-gluconate. 6-Phospho-D-gluconate <=> 2-Dehydro-3-deoxy-6-phospho-D-gluconate + H2O (R02036, EC 4.2.1.12). Catalysed by phosphogluconate dehydratase: edd (CPS_2283).
(4) 2-Dehydro-3-deoxy-6-phospho-D-gluconate <=> D-Glyceraldehyde 3-phosphate + Pyruvate (R05605, EC 4.1.2.14). Catalysed by 2-dehydro-3-deoxyphosphogluconate aldolase / (4S)-4-hydroxy-2-oxoglutarate aldolase: eda (CPS_2284).

Reaction sequence 41:
(1) Sulfate <=> Adenylyl sulfate. ATP + Sulfate <=> Diphosphate + Adenylyl sulfate (R00529, EC 2.7.7.4). Catalysed by sulfate adenylyltransferase subunit 1: cysN (CPS_2143); sulfate adenylyltransferase subunit 2: cysD (CPS_2142).
(2) Adenylyl sulfate <=> 3'-Phosphoadenylyl sulfate. ATP + Adenylyl sulfate <=> ADP + 3'-Phosphoadenylyl sulfate (R00509, EC 2.7.1.25). Catalysed by adenylylsulfate kinase: cysC (CPS_2145).
(3) 3'-Phosphoadenylyl sulfate <=> Sulfite. Thioredoxin + 3'-Phosphoadenylyl sulfate <=> Thioredoxin disulfide + Sulfite + Adenosine 3',5'-bisphosphate (R02021, EC 1.8.4.8). Catalysed by phosphoadenosine phosphosulfate reductase: cysH (CPS_4761).
(4) Sulfite <=> Hydrogen sulfide. Hydrogen sulfide + 3 NADP+ + 3 H2O <=> Sulfite + 3 NADPH + 3 H+ (R00858, EC 1.8.1.2). Catalysed by sulfite reductase (NADPH) flavoprotein alpha-component: cysJ (CPS_4759); sulfite reductase (NADPH) hemoprotein beta-component: cysI (CPS_4760).

Reaction sequence 42:
(1) Glycine + Lipoylprotein <=> [Protein]-S8-aminomethyldihydrolipoyllysine + CO2 (R03425, EC 1.4.4.2). Catalysed by glycine cleavage system P protein (glycine dehydrogenase): gcvP1 (CPS_1276), gcvP2 (CPS_3846).
(2) [Protein]-S8-aminomethyldihydrolipoyllysine + Tetrahydrofolate <=> Dihydrolipoylprotein + 5,10-Methylenetetrahydrofolate + Ammonia (R04125, EC 2.1.2.10). Catalysed by glycine cleavage system T protein (aminomethyltransferase): gcvT1 (CPS_1274), gcvT2 (CPS_3841).
(3) Dihydrolipoylprotein <=> Lipoylprotein. Dihydrolipoylprotein + NAD+ <=> Lipoylprotein + NADH + H+ (R03815, EC 1.8.1.4). Catalysed by dihydrolipoyl dehydrogenase: CPS_0826, lpdA.
(4) From the substrate of step 2: Glycine + Tetrahydrofolate <=> Ammonia + 5,10-Methylenetetrahydrofolate. Glycine + Tetrahydrofolate + NAD+ <=> 5,10-Methylenetetrahydrofolate + Ammonia + CO2 + NADH + H+ (R01221, EC 1.4.1.27). Catalysed by glycine cleavage system P protein (glycine dehydrogenase): gcvP1, gcvP2; dihydrolipoyl dehydrogenase: CPS_0826, lpdA; glycine cleavage system T protein (aminomethyltransferase): gcvT1, gcvT2; glycine cleavage system H protein: gcvH1 (CPS_1275), gcvH2 (CPS_3845).

Reaction sequence 43:
(1) 3-Methyl-2-oxobutanoic acid + Acetyl-CoA <=> alpha-Isopropylmalate. alpha-Isopropylmalate + CoA <=> Acetyl-CoA + 3-Methyl-2-oxobutanoic acid + H2O (R01213, EC 2.3.3.13). Catalysed by 2-isopropylmalate synthase: leuA (CPS_4208).
(2) alpha-Isopropylmalate => (2R,3S)-3-Isopropylmalate. alpha-Isopropylmalate <=> 2-Isopropylmaleate + H2O (R03968, EC 4.2.1.33). Catalysed by 3-isopropylmalate/(R)-2-methylmalate dehydratase large subunit: leuC (CPS_4210); 3-isopropylmalate/(R)-2-methylmalate dehydratase small subunit: leuD (CPS_4211). Then: (2R,3S)-3-Isopropylmalate <=> 2-Isopropylmaleate + H2O (R04001, EC 4.2.1.33). Catalysed by 3-isopropylmalate/(R)-2-methylmalate dehydratase large subunit: leuC; 3-isopropylmalate/(R)-2-methylmalate dehydratase small subunit: leuD.
(3) (2R,3S)-3-Isopropylmalate <=> 4-Methyl-2-oxopentanoate. (2R,3S)-3-Isopropylmalate + NAD+ <=> (2S)-2-Isopropyl-3-oxosuccinate + NADH + H+ (R04426, EC 1.1.1.85). Catalysed by 3-isopropylmalate dehydrogenase: leuB (CPS_4209). Then: 4-Methyl-2-oxopentanoate + CO2 <=> (2S)-2-Isopropyl-3-oxosuccinate (R01652). Non-enzymatic.

Reaction sequence 44 (genes listed for only part of it):
(1) Acetyl-CoA <=> Malonyl-CoA. ATP + Acetyl-CoA + HCO3- <=> ADP + Orthophosphate + Malonyl-CoA (R00742, EC 6.4.1.2). Catalysed by acetyl-CoA carboxylase, biotin carboxylase subunit: accC (CPS_0946); acetyl-CoA carboxylase carboxyl transferase subunit alpha: accA (CPS_1571); acetyl-CoA carboxylase carboxyl transferase subunit beta: accD (CPS_3802); acetyl-CoA carboxylase biotin carboxyl carrier protein: accB (CPS_0947).
(2) Malonyl-CoA <=> Malonyl-[acyl-carrier protein]. Malonyl-CoA + Acyl-carrier protein <=> CoA + Malonyl-[acyl-carrier protein] (R01626, EC 2.3.1.39). Catalysed by [acyl-carrier-protein] S-malonyltransferase: fabD (CPS_2296).
(3) From the substrate of step 1: Acetyl-CoA <=> Acetyl-[acyl-carrier protein]. Reaction R01624. No gene is listed for this step.
(4) Acetyl-[acyl-carrier protein] + Malonyl-[acyl-carrier protein] <=> Acetoacetyl-[acp]. Reaction R04355 (fabB, fabF), as in step 1 of reaction sequence 1.
* Alternative to steps 3-4: Acetyl-CoA + Malonyl-[acyl-carrier protein] <=> Acetoacetyl-[acp]. Acetyl-CoA + Malonyl-[acyl-carrier protein] <=> Acetoacetyl-[acp] + CoA + CO2 (R10707, EC 2.3.1.180). Catalysed by acetoacetyl-[acyl-carrier protein] synthase: CPS_4789.

Reaction sequence 45:
(1) Octanoyl-[acp] <=> [Lipoyl-carrier protein E2]-N6-octanoyl-L-lysine. Octanoyl-[acp] + Lipoyl-carrier protein E2 <=> [Lipoyl-carrier protein E2]-N6-octanoyl-L-lysine + Acyl-carrier protein (R12427, EC 2.3.1.181). Catalysed by lipoyl(octanoyl) transferase: lipB (CPS_1710).
(2) [Lipoyl-carrier protein E2]-N6-octanoyl-L-lysine <=> Enzyme N6-(dihydrolipoyl)lysine. [Lipoyl-carrier protein E2]-N6-octanoyl-L-lysine + [Fe-S] cluster scaffold protein carrying a [4Fe-4S]2+ cluster + 2 S-Adenosyl-L-methionine + 2 Reduced [2Fe-2S] ferredoxin + 8 H+ <=> Enzyme N6-(dihydrolipoyl)lysine + [Fe-S] cluster scaffold protein + 2 Hydrogen sulfide + 4 Fe2+ + 2 L-Methionine + 2 5'-Deoxyadenosine + 2 Oxidized [2Fe-2S] ferredoxin (R12423, EC 2.8.1.8). Catalysed by lipoyl synthase: lipA (CPS_1709).
(3) From the substrate of step 1: Octanoyl-[acp] <=> [Glycine cleavage system H]-N6-octanoyl-L-lysine. Octanoyl-[acp] + Glycine cleavage system H <=> [Glycine cleavage system H]-N6-octanoyl-L-lysine + Acyl-carrier protein (R12428, EC 2.3.1.181). Catalysed by lipoyl(octanoyl) transferase: lipB.
(4) [Glycine cleavage system H]-N6-octanoyl-L-lysine <=> Dihydrolipoylprotein. [Glycine cleavage system H]-N6-octanoyl-L-lysine + [Fe-S] cluster scaffold protein carrying a [4Fe-4S]2+ cluster + 2 S-Adenosyl-L-methionine + 2 Reduced [2Fe-2S] ferredoxin + 8 H+ <=> Dihydrolipoylprotein + [Fe-S] cluster scaffold protein + 2 Hydrogen sulfide + 4 Fe2+ + 2 L-Methionine + 2 5'-Deoxyadenosine + 2 Oxidized [2Fe-2S] ferredoxin (R12424, EC 2.8.1.8). Catalysed by lipoyl synthase: lipA.

Reaction sequence 46:
(1) Hydroxyproline <=> cis-4-Hydroxy-D-proline (R03296, EC 5.1.1.8). Catalysed by 4-hydroxyproline epimerase: CPS_1450.
(2) cis-4-Hydroxy-D-proline <=> 1-Pyrroline-4-hydroxy-2-carboxylate. cis-4-Hydroxy-D-proline + Acceptor <=> 1-Pyrroline-4-hydroxy-2-carboxylate + Reduced acceptor (R11428, EC 1.5.99.-). Catalysed by D-hydroxyproline dehydrogenase: CPS_1447, CPS_2746.
(3) 1-Pyrroline-4-hydroxy-2-carboxylate <=> 2,5-Dioxopentanoate. 1-Pyrroline-4-hydroxy-2-carboxylate + H2O <=> 2,5-Dioxopentanoate + Ammonia (R02280, EC 3.5.4.22). Catalysed by 1-pyrroline-4-hydroxy-2-carboxylate deaminase: CPS_1449.
(4) 2,5-Dioxopentanoate <=> 2-Oxoglutarate. 2,5-Dioxopentanoate + NADP+ + H2O <=> 2-Oxoglutarate + NADPH + H+ (R00264, EC 1.2.1.26, 1.2.1.3). Catalysed by aldehyde dehydrogenase (NAD+): CPS_0387, CPS_4669; 2,5-dioxopentanoate dehydrogenase: aldH (CPS_1451).

Reaction sequence 47:
(1) GMP <=> Guanosine. GMP + H2O <=> Guanosine + Orthophosphate (R01227, EC 3.1.3.5, 3.1.3.-). Catalysed by 5'/3'-nucleotidase: surE; GMP/IMP 5'-nucleotidase: CPS_0423.
(2) Guanosine <=> Guanine. Guanosine + Orthophosphate <=> Guanine + alpha-D-Ribose 1-phosphate (R02147, EC 2.4.2.1). Catalysed by purine-nucleoside phosphorylase: deoD; purine-nucleoside/S-methyl-5'-thioadenosine phosphorylase / adenosine deaminase: CPS_3914; purine/pyrimidine-nucleoside phosphorylase: CPS_4838.
(3) Guanine <=> Xanthine. Guanine + H2O <=> Xanthine + Ammonia (R01676, EC 3.5.4.3). Catalysed by guanine deaminase: guaD (CPS_4872).
(4) Xanthine <=> Urate. Reaction R02103 (CPS_4864, CPS_4865), as in step 7 of reaction sequence 31.

Reaction sequence 48:
(1) UDP-N-acetyl-alpha-D-glucosamine <=> UDP-N-acetyl-2-amino-2-deoxy-D-glucuronate. UDP-N-acetyl-alpha-D-glucosamine + 2 NAD+ + H2O <=> UDP-N-acetyl-2-amino-2-deoxy-D-glucuronate + 2 NADH + 2 H+ (R00421, EC 1.1.1.136). Catalysed by UDP-N-acetyl-D-glucosamine/UDP-N-acetyl-D-galactosamine dehydrogenase: CPS_3644.
(2) UDP-N-acetyl-2-amino-2-deoxy-D-glucuronate <=> UDP-N-acetyl-D-galactosaminuronic acid (R08706, EC 5.1.3.45). Catalysed by UDP-N-acetylglucosamine/UDP-N-acetyl-alpha-D-glucosaminouronate 4-epimerase: CPS_3643.
(3) From the substrate of step 1: UDP-N-acetyl-alpha-D-glucosamine <=> UDP-N-acetyl-D-galactosamine (R00418, EC 5.1.3.7). Catalysed by UDP-N-acetylglucosamine/UDP-N-acetyl-alpha-D-glucosaminouronate 4-epimerase: CPS_3643.
(4) UDP-N-acetyl-D-galactosamine <=> UDP-N-acetyl-D-galactosaminuronic acid. UDP-N-acetyl-D-galactosamine + 2 NAD+ + H2O <=> UDP-N-acetyl-D-galactosaminuronic acid + 2 NADH + 2 H+ (R06894, EC 1.1.1.-). Catalysed by UDP-N-acetyl-D-glucosamine/UDP-N-acetyl-D-galactosamine dehydrogenase: CPS_3644.

Reaction sequence 49:
(1) GDP-mannose <=> GDP-4-dehydro-6-deoxy-D-mannose. GDP-mannose <=> GDP-4-dehydro-6-deoxy-D-mannose + H2O (R00888, EC 4.2.1.47). Catalysed by GDPmannose 4,6-dehydratase: gmd (CPS_4199).
(2) GDP-4-dehydro-6-deoxy-D-mannose <=> GDP-4-dehydro-3,6-dideoxy-alpha-D-mannose. GDP-4-dehydro-6-deoxy-D-mannose + L-Glutamate <=> GDP-4-dehydro-3,6-dideoxy-alpha-D-mannose + 2-Oxoglutarate + Ammonia (R11409, EC 4.2.1.168). Catalysed by GDP-4-dehydro-6-deoxy-alpha-D-mannose 3-dehydratase: CPS_4201.
(3) GDP-4-dehydro-3,6-dideoxy-alpha-D-mannose <=> GDP-beta-L-colitose. GDP-beta-L-colitose + NAD+ <=> GDP-4-dehydro-3,6-dideoxy-alpha-D-mannose + NADH + H+ (R10420, EC 1.1.1.356). Catalysed by GDP-L-colitose synthase: CPS_4200. Alternatively: GDP-beta-L-colitose + NADP+ <=> GDP-4-dehydro-3,6-dideoxy-alpha-D-mannose + NADPH + H+ (R10421, EC 1.1.1.356). Catalysed by GDP-L-colitose synthase: CPS_4200.

Reaction sequence 50:
(1) 3-Phospho-D-glycerate <=> 3-Phosphonooxypyruvate. 3-Phospho-D-glycerate + NAD+ <=> 3-Phosphonooxypyruvate + NADH + H+ (R01513, EC 1.1.1.95). Catalysed by D-3-phosphoglycerate dehydrogenase / 2-oxoglutarate reductase: serA (CPS_1544).
(2) 3-Phosphonooxypyruvate <=> O-Phospho-L-serine. O-Phospho-L-serine + 2-Oxoglutarate <=> 3-Phosphonooxypyruvate + L-Glutamate (R04173, EC 2.6.1.52). Catalysed by phosphoserine aminotransferase: serC.
(3) O-Phospho-L-serine <=> L-Serine. O-Phospho-L-serine + H2O <=> L-Serine + Orthophosphate (R00582, EC 3.1.3.3). Catalysed by phosphoserine phosphatase: serB (CPS_1107).

Reaction sequence 51:
(1) L-Glutamate <=> L-Glutamyl 5-phosphate. ATP + L-Glutamate <=> ADP + L-Glutamyl 5-phosphate (R00239, EC 2.7.2.11). Catalysed by glutamate 5-kinase: proB (CPS_4832).
(2) L-Glutamyl 5-phosphate <=> L-Glutamate 5-semialdehyde. L-Glutamate 5-semialdehyde + Orthophosphate + NADP+ <=> L-Glutamyl 5-phosphate + NADPH + H+ (R03313, EC 1.2.1.41). Catalysed by glutamate-5-semialdehyde dehydrogenase: proA (CPS_4833).
(3) L-Glutamate 5-semialdehyde <=> (S)-1-Pyrroline-5-carboxylate. L-Glutamate 5-semialdehyde <=> (S)-1-Pyrroline-5-carboxylate + H2O (R03314). Non-enzymatic.
(4) (S)-1-Pyrroline-5-carboxylate <=> L-Proline. L-Proline + NADP+ <=> (S)-1-Pyrroline-5-carboxylate + NADPH + H+ (R01251, EC 1.5.1.2). Catalysed by pyrroline-5-carboxylate reductase: proC (CPS_3664).

Reaction sequence 52:
(1) alpha-D-Glucose <=> alpha-D-Glucose 6-phosphate. Reaction R01786 (glk1, glk2, glk3, glk4, glk5), as in step 1 of reaction sequence 10.
(2) alpha-D-Glucose 6-phosphate <=> D-Glucose 1-phosphate. D-Glucose 1-phosphate <=> alpha-D-Glucose 6-phosphate (R00959, EC 5.4.2.2). Catalysed by phosphoglucomutase: pgm (CPS_1581).
(3) D-Glucose 1-phosphate <=> UDP-glucose. UTP + D-Glucose 1-phosphate <=> Diphosphate + UDP-glucose (R00289, EC 2.7.7.9). Catalysed by UTP--glucose-1-phosphate uridylyltransferase: galU1 (CPS_0593), galU2 (CPS_2107).

Reaction sequence 53:
(1) Choline <=> Betaine aldehyde. Choline + Acceptor <=> Betaine aldehyde + Reduced acceptor (R01025, EC 1.1.99.1). Catalysed by choline dehydrogenase: betA1 (CPS_1334), betA2 (CPS_4010).
(2) Betaine aldehyde <=> Betaine. Betaine aldehyde + NAD+ + H2O <=> Betaine + NADH + 2 H+ (R02565, EC 1.2.1.8). Catalysed by betaine-aldehyde dehydrogenase: CPS_0096, betB1 (CPS_1333), betB2 (CPS_4011). Alternatively: Betaine aldehyde + NADP+ + H2O <=> Betaine + NADPH + 2 H+ (R02566, EC 1.2.1.8). Catalysed by betaine-aldehyde dehydrogenase: CPS_0096, betB1, betB2.

Reaction sequence 54:
(1) Phosphatidate <=> CDP-diacylglycerol. CTP + Phosphatidate <=> Diphosphate + CDP-diacylglycerol (R01799, EC 2.7.7.41). Catalysed by phosphatidate cytidylyltransferase: cdsA (CPS_1558).
(2) CDP-diacylglycerol <=> Phosphatidylserine. CDP-diacylglycerol + L-Serine <=> CMP + Phosphatidylserine (R01800, EC 2.7.8.8). Catalysed by CDP-diacylglycerol---serine O-phosphatidyltransferase: pssA (CPS_0926).
(3) Phosphatidylserine <=> Phosphatidylethanolamine. Phosphatidylserine <=> Phosphatidylethanolamine + CO2 (R02055, EC 4.1.1.65). Catalysed by phosphatidylserine decarboxylase: psd (CPS_4381).

Reaction sequence 55:
(1) Carbamoyl phosphate + L-Ornithine <=> L-Citrulline. Carbamoyl phosphate + L-Ornithine <=> Orthophosphate + L-Citrulline (R01398, EC 2.1.3.3). Catalysed by ornithine carbamoyltransferase: argF (CPS_0462).
(2) L-Citrulline + L-Aspartate <=> N-(L-Arginino)succinate. ATP + L-Citrulline + L-Aspartate <=> AMP + Diphosphate + N-(L-Arginino)succinate (R01954, EC 6.3.4.5). Catalysed by argininosuccinate synthase: argG (CPS_0463).
(3) N-(L-Arginino)succinate <=> L-Arginine + Fumarate. N-(L-Arginino)succinate <=> Fumarate + L-Arginine (R01086, EC 4.3.2.1). Catalysed by argininosuccinate lyase / amino-acid N-acetyltransferase: argHA.

Reaction sequence 56:
(1) UDP-N-acetyl-alpha-D-glucosamine <=> UDP-2-acetamido-4-dehydro-2,6-dideoxyglucose. UDP-N-acetyl-alpha-D-glucosamine <=> UDP-2-acetamido-4-dehydro-2,6-dideoxyglucose + H2O (R10266, EC 4.2.1.135). Catalysed by UDP-N-acetylglucosamine 4,6-dehydratase: CPS_0594.
(2) UDP-2-acetamido-4-dehydro-2,6-dideoxyglucose <=> UDP-2-acetamido-2,6-dideoxy-alpha-D-glucose. UDP-2-acetamido-4-dehydro-2,6-dideoxyglucose + NADPH + H+ <=> UDP-2-acetamido-2,6-dideoxy-alpha-D-glucose + NADP+ (R12556, EC 1.1.1.426). Catalysed by UDP-N-acetyl-alpha-D-quinovosamine dehydrogenase: CPS_0589. Alternatively: UDP-2-acetamido-4-dehydro-2,6-dideoxyglucose + NADH + H+ <=> UDP-2-acetamido-2,6-dideoxy-alpha-D-glucose + NAD+ (R12760, EC 1.1.1.426). Catalysed by UDP-N-acetyl-alpha-D-quinovosamine dehydrogenase: CPS_0589.

Reaction sequence 57:
(1) L-Serine <=> O-Acetyl-L-serine. L-Serine + Acetyl-CoA <=> O-Acetyl-L-serine + CoA (R00586, EC 2.3.1.30). Catalysed by serine O-acetyltransferase: cysE (CPS_1130), CPS_5019.
(2) O-Acetyl-L-serine + Hydrogen sulfide <=> L-Cysteine. O-Acetyl-L-serine + Hydrogen sulfide <=> L-Cysteine + Acetate (R00897, EC 2.5.1.47). Catalysed by cysteine synthase: cysK (CPS_2251).

Reaction sequence 58:
(1) L-Glutamate <=> gamma-L-Glutamyl-L-cysteine. ATP + L-Glutamate + L-Cysteine <=> ADP + Orthophosphate + gamma-L-Glutamyl-L-cysteine (R00894, EC 6.3.2.2). Catalysed by glutamate---cysteine ligase: gshA (CPS_4078).
(2) gamma-L-Glutamyl-L-cysteine <=> Glutathione. ATP + gamma-L-Glutamyl-L-cysteine + Glycine <=> ADP + Orthophosphate + Glutathione (R00497, EC 6.3.2.3). Catalysed by glutathione synthase: gshB (CPS_1253).

Reaction sequence 59:
(1) Acetyl-CoA <=> Acetyl phosphate. Acetyl-CoA + Orthophosphate <=> CoA + Acetyl phosphate (R00230, EC 2.3.1.8). Catalysed by phosphate acetyltransferase: pta (CPS_3177).
(2) Acetyl phosphate <=> Acetate. ATP + Acetate <=> ADP + Acetyl phosphate (R00315, EC 2.7.2.1). Catalysed by acetate kinase: ackA (CPS_3176).

Reaction sequence 60:
(1) L-Proline <=> (S)-1-Pyrroline-5-carboxylate. L-Proline + Quinone <=> (S)-1-Pyrroline-5-carboxylate + Hydroquinone (R01253, EC 1.5.5.2). Catalysed by RHH-type transcriptional regulator, proline utilization regulon repressor / proline dehydrogenase / delta 1-pyrroline-5-carboxylate dehydrogenase: putA (CPS_4410).
(2) (S)-1-Pyrroline-5-carboxylate <=> L-Glutamate 5-semialdehyde. L-Glutamate 5-semialdehyde <=> (S)-1-Pyrroline-5-carboxylate + H2O (R03314). Non-enzymatic.
(3) L-Glutamate 5-semialdehyde <=> L-Glutamate. L-Glutamate 5-semialdehyde + NADP+ + H2O <=> L-Glutamate + NADPH + H+ (R13148, EC 1.2.1.88). Catalysed by RHH-type transcriptional regulator, proline utilization regulon repressor / proline dehydrogenase / delta 1-pyrroline-5-carboxylate dehydrogenase: putA.

Reaction sequence 61:
(1) UDP-glucose <=> UDP-glucuronate. UDP-glucose + H2O + 2 NAD+ <=> UDP-glucuronate + 2 NADH + 2 H+ (R00286, EC 1.1.1.22). Catalysed by UDPglucose 6-dehydrogenase: ugd (CPS_0591).
(2) UDP-glucuronate <=> UDP-D-galacturonate (R01385, EC 5.1.3.6). Catalysed by UDP-glucuronate 4-epimerase: CPS_0592.

Reaction sequence 62 (genes listed for only part of it):
(1) CO2 + D-Ribulose 1,5-bisphosphate <=> 3-Phospho-D-glycerate. Reaction R00024. No gene is listed for this step.
(2) 3-Phospho-D-glycerate <=> 3-Phospho-D-glyceroyl phosphate. Reaction R01512 (pgk), as in step 7 of reaction sequence 10.
(3) 3-Phospho-D-glyceroyl phosphate <=> D-Glyceraldehyde 3-phosphate. Reaction R01061 (gap1, gap2), as in step 6 of reaction sequence 10.
(4) D-Glyceraldehyde 3-phosphate <=> Glycerone phosphate. Reaction R01015 (tpiA), as in step 5 of reaction sequence 10.
(5) D-Glyceraldehyde 3-phosphate + Glycerone phosphate <=> D-Fructose 1,6-bisphosphate. Reaction R01068 (fba), as in step 4 of reaction sequence 10.
(6) D-Fructose 1,6-bisphosphate <=> D-Fructose 6-phosphate. Reaction R00762 (fbp), as in step 8 of reaction sequence 17.
(7) D-Fructose 6-phosphate + D-Glyceraldehyde 3-phosphate <=> D-Erythrose 4-phosphate + D-Xylulose 5-phosphate. Reaction R01067 (tkt), as in step 8 of reaction sequence 5.
(8) D-Erythrose 4-phosphate + Glycerone phosphate <=> Sedoheptulose 1,7-bisphosphate. Sedoheptulose 1,7-bisphosphate <=> Glycerone phosphate + D-Erythrose 4-phosphate (R01829, EC 4.1.2.13). Catalysed by fructose-bisphosphate aldolase, class II: fba.
(9) From the product of step 7: D-Erythrose 4-phosphate + D-Fructose 6-phosphate <=> Sedoheptulose 7-phosphate + D-Glyceraldehyde 3-phosphate. Reaction R08575 (tal), as in step 7 of reaction sequence 5.
(10) From the product of step 8: Sedoheptulose 1,7-bisphosphate <=> Sedoheptulose 7-phosphate. Reaction R01845. No gene is listed for this step.
(11) Sedoheptulose 7-phosphate + D-Glyceraldehyde 3-phosphate <=> D-Ribose 5-phosphate + D-Xylulose 5-phosphate. Reaction R01641 (tkt), as in step 6 of reaction sequence 5.
(12) D-Ribose 5-phosphate <=> D-Ribulose 5-phosphate. Reaction R01056 (rpiA), as in step 5 of reaction sequence 5.
(13) From the product of step 11: D-Xylulose 5-phosphate <=> D-Ribulose 5-phosphate. Reaction R01529 (rpe), as in step 4 of reaction sequence 5.
(14) D-Ribulose 5-phosphate <=> D-Ribulose 1,5-bisphosphate. ATP + D-Ribulose 5-phosphate <=> ADP + D-Ribulose 1,5-bisphosphate (R01523, EC 2.7.1.19). Catalysed by phosphoribulokinase: prkB (CPS_0628).

Reaction sequence 63 (genes listed for only part of it):
(1) UDP-N-acetyl-alpha-D-glucosamine <=> UDP-3-O-(3-hydroxytetradecanoyl)-N-acetylglucosamine. (3R)-3-Hydroxytetradecanoyl-[acyl-carrier protein] + UDP-N-acetyl-alpha-D-glucosamine <=> Acyl-carrier protein + UDP-3-O-(3-hydroxytetradecanoyl)-N-acetylglucosamine (R04567, EC 2.3.1.129). Catalysed by UDP-N-acetylglucosamine acyltransferase: lpxA (CPS_1565).
(2) UDP-3-O-(3-hydroxytetradecanoyl)-N-acetylglucosamine <=> UDP-3-O-(3-hydroxytetradecanoyl)-D-glucosamine. UDP-3-O-(3-hydroxytetradecanoyl)-N-acetylglucosamine + H2O <=> UDP-3-O-(3-hydroxytetradecanoyl)-D-glucosamine + Acetate (R04587, EC 3.5.1.108). Catalysed by UDP-3-O-[3-hydroxymyristoyl] N-acetylglucosamine deacetylase: lpxC (CPS_4457).
(3) UDP-3-O-(3-hydroxytetradecanoyl)-D-glucosamine <=> UDP-2,3-bis(3-hydroxytetradecanoyl)glucosamine. UDP-3-O-(3-hydroxytetradecanoyl)-D-glucosamine + (3R)-3-Hydroxytetradecanoyl-[acyl-carrier protein] <=> UDP-2,3-bis(3-hydroxytetradecanoyl)glucosamine + Acyl-carrier protein (R04550, EC 2.3.1.191). Catalysed by UDP-3-O-[3-hydroxymyristoyl] glucosamine N-acyltransferase: lpxD (CPS_1563).
(4) UDP-2,3-bis(3-hydroxytetradecanoyl)glucosamine <=> Lipid X. UDP-2,3-bis(3-hydroxytetradecanoyl)glucosamine + H2O <=> UMP + Lipid X (R04549, EC 3.6.1.54). Catalysed by UDP-2,3-diacylglucosamine hydrolase: lpxH (CPS_3794).
(5) UDP-2,3-bis(3-hydroxytetradecanoyl)glucosamine + Lipid X <=> Lipid A disaccharide. UDP-2,3-bis(3-hydroxytetradecanoyl)glucosamine + Lipid X <=> UDP + Lipid A disaccharide (R04606, EC 2.4.1.182). Catalysed by lipid-A-disaccharide synthase: lpxB (CPS_1568).
(6) Lipid A disaccharide <=> 2,3,2'3'-Tetrakis(3-hydroxytetradecanoyl)-D-glucosaminyl-1,6-beta-D-glucosamine 1,4'-bisphosphate. ATP + Lipid A disaccharide <=> ADP + 2,3,2'3'-Tetrakis(3-hydroxytetradecanoyl)-D-glucosaminyl-1,6-beta-D-glucosamine 1,4'-bisphosphate (R04657, EC 2.7.1.130). Catalysed by tetraacyldisaccharide 4'-kinase: lpxK (CPS_2126).
(7) 2,3,2'3'-Tetrakis(3-hydroxytetradecanoyl)-D-glucosaminyl-1,6-beta-D-glucosamine 1,4'-bisphosphate <=> 3-Deoxy-D-manno-octulosonyl-lipid IV(A). 2,3,2'3'-Tetrakis(3-hydroxytetradecanoyl)-D-glucosaminyl-1,6-beta-D-glucosamine 1,4'-bisphosphate + CMP-3-deoxy-D-manno-octulosonate <=> 3-Deoxy-D-manno-octulosonyl-lipid IV(A) + CMP (R04658, EC 2.4.99.12). Catalysed by 3-deoxy-D-manno-octulosonic-acid transferase: kdtA (CPS_0118).
(8) 3-Deoxy-D-manno-octulosonyl-lipid IV(A) <=> KDO2-lipid IVA. 3-Deoxy-D-manno-octulosonyl-lipid IV(A) + CMP-3-deoxy-D-manno-octulosonate <=> KDO2-lipid IVA + CMP (R05074, EC 2.4.99.13). Catalysed by 3-deoxy-D-manno-octulosonic-acid transferase: kdtA.
(9) KDO2-lipid IVA <=> Lauroyl-KDO2-lipid IV(A). Dodecanoyl-[acyl-carrier protein] + KDO2-lipid IVA <=> Lauroyl-KDO2-lipid IV(A) + Acyl-carrier protein (R05146, EC 2.3.1.241). Catalysed by Kdo2-lipid IVA lauroyltransferase/acyltransferase: lpxL (CPS_4183).
(10) Lauroyl-KDO2-lipid IV(A) <=> KDO2-lipid A. Reaction R05075. No gene is listed for this step.

Reaction sequence 64 (genes listed for only part of it):
(1) Cob(II)yrinate a,c diamide <=> Adenosyl cobyrinate a,c diamide. 2 ATP + 2 Cob(II)yrinate a,c diamide + [Reduced NADPH---hemoprotein reductase] <=> 2 Triphosphate + 2 Adenosyl cobyrinate a,c diamide + [Oxidized NADPH---hemoprotein reductase] (R12184, EC 2.5.1.17). Catalysed by cob(I)alamin adenosyltransferase: cobO1 (CPS_1148), cobO2 (CPS_1164).
(2) Adenosyl cobyrinate a,c diamide <=> Adenosyl cobyrinate hexaamide. Adenosyl cobyrinate a,c diamide + 4 L-Glutamine + 4 ATP + 4 H2O <=> Adenosyl cobyrinate hexaamide + 4 L-Glutamate + 4 Orthophosphate + 4 ADP (R05225, EC 6.3.5.10). Catalysed by adenosylcobyric acid synthase: cobQ (CPS_3655).
(3) Adenosyl cobyrinate hexaamide <=> Adenosyl cobinamide. ATP + Adenosyl cobyrinate hexaamide + (R)-1-Aminopropan-2-ol <=> ADP + Orthophosphate + Adenosyl cobinamide (R07302, EC 6.3.1.10). Catalysed by cobalamin biosynthesis protein CobC: cobC (CPS_1142); adenosylcobinamide-phosphate synthase: CPS_1143, CPS_4742.
(4) Adenosyl cobinamide <=> Adenosyl cobinamide phosphate. Adenosyl cobinamide + ATP <=> Adenosyl cobinamide phosphate + ADP (R05221, EC 2.7.1.156). Catalysed by adenosylcobinamide kinase / adenosylcobinamide-phosphate guanylyltransferase: cobP (CPS_3657). Alternatively: Adenosyl cobinamide + GTP <=> Adenosyl cobinamide phosphate + GDP (R06558, EC 2.7.1.156). Catalysed by adenosylcobinamide kinase / adenosylcobinamide-phosphate guanylyltransferase: cobP.
* Alternative to steps 3-4: Adenosyl cobyrinate hexaamide <=> Adenosyl cobinamide phosphate. Adenosyl cobyrinate hexaamide + D-1-Aminopropan-2-ol O-phosphate + ATP <=> Adenosyl cobinamide phosphate + ADP + Orthophosphate (R06529, EC 6.3.1.10). Catalysed by cobalamin biosynthesis protein CobC: cobC; adenosylcobinamide-phosphate synthase: CPS_1143, CPS_4742.
(5) Adenosyl cobinamide phosphate <=> Adenosine-GDP-cobinamide. Adenosyl cobinamide phosphate + GTP <=> Adenosine-GDP-cobinamide + Diphosphate (R05222, EC 2.7.7.62). Catalysed by adenosylcobinamide kinase / adenosylcobinamide-phosphate guanylyltransferase: cobP.
(6) New starting compound: Dimethylbenzimidazole <=> N1-(5-Phospho-alpha-D-ribosyl)-5,6-dimethylbenzimidazole. Nicotinate D-ribonucleotide + Dimethylbenzimidazole <=> Nicotinate + N1-(5-Phospho-alpha-D-ribosyl)-5,6-dimethylbenzimidazole + H+ (R04148, EC 2.4.2.21). Catalysed by nicotinate-nucleotide--dimethylbenzimidazole phosphoribosyltransferase: CPS_3659.
(7) N1-(5-Phospho-alpha-D-ribosyl)-5,6-dimethylbenzimidazole <=> alpha-Ribazole. Reaction R04594. No gene is listed for this step.
(8) Adenosine-GDP-cobinamide + alpha-Ribazole <=> Cobamide coenzyme. Cobamide coenzyme + GMP <=> Adenosine-GDP-cobinamide + alpha-Ribazole (R05223, EC 2.7.8.26). Catalysed by adenosylcobinamide-GDP ribazoletransferase: cobS (CPS_3658).

Reaction sequence 65:
(1) D-Glyceraldehyde 3-phosphate + Pyruvate <=> 1-Deoxy-D-xylulose 5-phosphate. Pyruvate + D-Glyceraldehyde 3-phosphate <=> 1-Deoxy-D-xylulose 5-phosphate + CO2 (R05636, EC 2.2.1.7). Catalysed by 1-deoxy-D-xylulose-5-phosphate synthase: dxs (CPS_1088).

Name of this pathway: Metabolic pathways - Colwellia psychrerythraea
KEGG pathway cps01100
